Pantothenate and CoA biosynthesis in Gardnerella vaginalis
Subsystem of 2702.519 (emmamglass/bacterialvaginosis_interactions), a genome-scale metabolic model of Gardnerella vaginalis. It holds 10 reactions and 7 genes.
The model file names no subsystems; reactions are grouped by the subsystem or pathway that their identifiers have in BiGG, VMH, KEGG or MetaCyc, so a group may be only a fragment of its pathway.
Gene identifiers with a prefix, such as gvh:HMPREF9231_0649, appear to be sequence matches in KEGG and can belong to other species.

- Pantetheine + ATP <-> Phosphopantetheine + ADP + H+ in the cytosol. ATP:pantothenate 4'-phosphotransferase (EC 2.7.1.33, 2.7.1.34), encoded by gvh:HMPREF9231_0649.
- ATP + Phosphopantetheine -> PPi + Dephospho-CoA in the cytosol. Pantetheine-Phosphate Adenylyltransferase (EC 2.7.7.3), encoded by gvh:HMPREF9231_0402.
- Dephospho-CoA + ATP -> ADP + CoA + H+ in the cytosol. Dephospho-Coa Kinase (EC 2.7.1.24), encoded by gvg:HMPREF0421_20978 or gvh:HMPREF9231_0594.
- N-Pantothenoylcysteine + ATP <-> (R)-4'-Phosphopantothenoyl-L-cysteine + ADP + H+ in the cytosol. ATP:pantothenate 4'-phosphotransferase (EC 2.7.1.33), encoded by gvh:HMPREF9231_0649.
- apo-ACP + CoA <-> ACP + Adenosine 3-5-bisphosphate in the cytosol. CoA:apo-[acyl-carrier-protein] pantetheinephosphotransferase (EC 2.7.8.-, 2.7.8.7), encoded by gvh:HMPREF9231_0309.
- 2 Pyruvate + H+ -> ALCTT + CO2 in the cytosol. Acetolactate Synthase (EC 2.2.1.6), encoded by gvh:HMPREF9231_0674.
- H2O + Pantetheine <-> PAN + Cysteamine in the cytosol. (R)-pantetheine amidohydrolase (EC 3.5.1.92), no gene assigned.
- PAN + ATP <-> 4-phosphopantothenate + ADP + H+ in the cytosol. ATP:pantothenate 4'-phosphotransferase (EC 2.7.1.33), encoded by gvh:HMPREF9231_0649.
- H2O + PAN <-> beta-Alanine + Pantoate in the cytosol. Pantothenate amidohydrolase (EC 3.5.1.22), no gene assigned.
- Pantoate + NADP <-> 2-Dehydropantoate + NADPH + H+ in the cytosol. (R)-Pantoate:NADP+ 2-oxidoreductase (EC 1.1.1.169), encoded by gvh:HMPREF9231_0081.